Cardiolipin Biosynthesis CL(14:0/18:2(9Z,12Z)/22:5(7Z,10Z,13Z,16Z,19Z)/20:2(11Z,14Z)) (SMP0201262, PW202955)

Organism: Homo sapiens
Category: Metabolite Pathway / Metabolic

Description:
Cardiolipin (CL) is an important component of the inner mitochondrial membrane where it constitutes about 20% of the total lipid composition. It is essential for the optimal function of numerous enzymes that are involved in mitochondrial energy metabolism (Wikipedia). Cardiolipin biosynthesis occurs mainly in the mitochondria, but there also exists an alternative synthesis route for CDP-diacylglycerol that takes place in the endoplasmic reticulum. This second route may supplement this pathway. All membrane-localized enzymes are coloured dark green in the image. First, dihydroxyacetone phosphate (or glycerone phosphate) from glycolysis is used by the cytosolic enzyme glycerol-3-phosphate dehydrogenase [NAD(+)] to synthesize sn-glycerol 3-phosphate. Second, the mitochondrial outer membrane enzyme glycerol-3-phosphate acyltransferase esterifies an acyl-group to the sn-1 position of sn-glycerol 3-phosphate to form 1-acyl-sn-glycerol 3-phosphate (lysophosphatidic acid or LPA). Third, the enzyme 1-acyl-sn-glycerol-3-phosphate acyltransferase converts LPA into phosphatidic acid (PA or 1,2-diacyl-sn-glycerol 3-phosphate) by esterifying an acyl-group to the sn-2 position of the glycerol backbone. PA is then transferred to the inner mitochondrial membrane to continue cardiolipin synthesis. Fourth, magnesium-dependent phosphatidate cytidylyltransferase catalyzes the conversion of PA into CDP-diacylglycerol. Fifth, CDP-diacylglycerol--glycerol-3-phosphate 3-phosphatidyltransferase synthesizes phosphatidylglycerophosphate (PGP). Sixth, phosphatidylglycerophosphatase and protein-tyrosine phosphatase dephosphorylates PGP to form phosphatidylglycerol (PG). Last, cardiolipin synthase catalyzes the synthesis of cardiolipin by transferring a phosphatidyl group from a second CDP-diacylglycerol to PG. It requires a divalent metal cation cofactor.

Reactions among these elements:
1. Dihydroxyacetone phosphate + NADH => Glycerol 3-phosphate + NAD; catalyst: Glycerol-3-phosphate dehydrogenase [NAD(+)], cytoplasmic (GPD1)
2. CDP-DG(14:0/18:2(9Z,12Z)) + Glycerol 3-phosphate => PGP(14:0/18:2(9Z,12Z)) + Cytidine monophosphate; catalyst: CDP-diacylglycerol--glycerol-3-phosphate 3-phosphatidyltransferase, mitochondrial
3. Tetradecanoyl-CoA  + Glycerol 3-phosphate => Coenzyme A + LysoPA(14:0/0:0); catalyst: Glycerol-3-phosphate acyltransferase (GPAM), glycerol-3-phosphate acyltransferase
4. LysoPA(14:0/0:0) + Linoleoyl-CoA => Coenzyme A + PA(14:0/18:2(9Z,12Z)); catalyst: 1-Acyl-sn-glycerol-3-phosphate acyltransferase epsilon

Proteins:
Glycerol-3-phosphate dehydrogenase [NAD(+)], cytoplasmic (GPD1, P21695); 1-Acyl-sn-glycerol-3-phosphate acyltransferase epsilon (AGPAT5, Q9NUQ2); Phosphatidate cytidylyltransferase 2 (CDS2, O95674); CDP-diacylglycerol--glycerol-3-phosphate 3-phosphatidyltransferase, mitochondrial (PGS1, Q32NB8); Phosphatidylglycerophosphatase and protein-tyrosine phosphatase 1 (PTPMT1, Q8WUK0); Cardiolipin synthase (CRLS1, Q9UJA2); Glycerol-3-phosphate acyltransferase

Genes in the diagram:
GPAM

Metabolites:
CDP-DG(14:0/18:2(9Z,12Z)); Coenzyme A; Cytidine monophosphate; Cytidine triphosphate; Dihydroxyacetone phosphate; Glycerol 3-phosphate; Hydrogen Ion; Linoleoyl-CoA; LysoPA(14:0/0:0); NAD; NADH; PA(14:0/18:2(9Z,12Z)); PG(16:0/16:0); PGP(14:0/18:2(9Z,12Z)); Phosphate; Pyrophosphate; Tetradecanoyl-CoA ; Water

References:
PMID 16678169, PMID 21173190, PMID 22409430, PMID 18238778, PMID 16460752, PMID 24549054, PMID 7772607, PMID 14702039, PMID 17974005